Path2Models BMID000000141176: Vitamin B6 metabolism
Organism: Erythrobacter litoralis (strain HTCC2594)
15 reactions and 11 genes.
The model assigns no subsystems; reactions are grouped by the KEGG pathway of their KEGG reaction, so a group may be only a fragment of its pathway. Arrows are two-way because the pipeline did not curate directions.

1. Pyridoxamine-5'-phosphate:oxygen oxidoreductase (deaminating) (MNXR4532_i), EC 1.4.3.5
   H2O + pyridoxamine 5'-phosphate(1-) + dioxygen <=> NH4(+) + pyridoxal 5'-phosphate + hydrogen peroxide  (intracellular)
   Genes: ELI_13435 or MetaCyc_GHLE_2732_MONOMER

2. Pyridoxamine:oxygen oxidoreductase (deaminating) (MNXR14875_i), EC 1.4.3.5
   H2O + dioxygen + pyridoxaminium(1+) <=> NH4(+) + hydrogen peroxide + pyridoxal  (intracellular)
   Genes: ELI_13435

3. Pyridoxine:oxygen oxidoreductase (deaminating) (MNXR4540_i), EC 1.1.3.12, 1.4.3.5
   dioxygen + pyridoxine <=> hydrogen peroxide + pyridoxal  (intracellular)
   Genes: ELI_13435

4. Pyridoxine:NADP+ 4-oxidoreductase (MNXR6914_i), EC 1.1.1.65
   H(+) + pyridoxal + NADPH <=> pyridoxine + NADP(+)  (intracellular)
   Genes: ELI_13435

5. ATP:pyridoxine 5'-phosphotransferase (MNXR4539_i), EC 2.7.1.-, 2.7.1.35
   H(+) + pyridoxine 5'-phosphate(2-) + ADP <=> ATP + pyridoxine  (intracellular)

6. ATP:pyridoxal 5'-phosphotransferase (MNXR4538_i), EC 2.7.1.35
   H(+) + pyridoxal 5'-phosphate + ADP <=> ATP + pyridoxal  (intracellular)

7. Pyridoxine 5-phosphate:oxygen oxidoreductase (MNXR4138_i), EC 1.4.3.5
   dioxygen + pyridoxine 5'-phosphate(2-) <=> pyridoxal 5'-phosphate + hydrogen peroxide  (intracellular)
   Genes: ELI_13435 or MetaCyc_GHLE_2732_MONOMER

8. pyridoxine 5'-phosphate synthase (MNXR8716_i), EC 2.6.99.2
   H(+) + 2 H2O + pyridoxine 5'-phosphate(2-) + phosphate <=> 3-ammonio-2-oxopropyl phosphate(1-) + 1-deoxy-D-xylulose 5-phosphate(2-)  (intracellular)
   Genes: ELI_02715 or MetaCyc_GHLE_556_MONOMER

9. R07406 (MNXR60406_i), EC 1.1.1.262
   2 H(+) + (2S)-2-amino-3-oxo-4-(phosphonatooxy)butanoate <=> 3-ammonio-2-oxopropyl phosphate(1-) + CO(2)  (intracellular)

10. ATP:pyridoxal 5'-phosphotransferase (MNXR4534_i), EC 2.7.1.35
   H(+) + pyridoxamine 5'-phosphate(1-) + ADP <=> ATP + pyridoxaminium(1+)  (intracellular)

11. O-Phospho-4-hydroxy-L-threonine phospho-lyase (adding water) (MNXR239_i), EC 4.2.3.1
   H2O + 4-(phosphonooxy)-L-threonine <=> 4-hydroxy-L-threonine + phosphate  (intracellular)
   Genes: ELI_02760

12. NAD-dependent threonine 4-phosphate dehydrogenase (MNXR56517_i), EC 1.1.1.262
   2 H(+) + NADH(2-) + (2S)-2-amino-3-oxo-4-(phosphonatooxy)butanoate <=> 4-(phosphonooxy)-L-threonine + NAD(+)  (intracellular)
   Genes: ELI_08895 or MetaCyc_GHLE_1812_MONOMER

13. 4-phospho-D-erythronate:NAD+ 2-oxidoreductase (MNXR4160_i), EC 1.1.1.290
   H(+) + NADH(2-) + (R)-3-hydroxy-2-oxo-4-(phosphonatoooxy)butanoate <=> 4-O-phosphonato-D-erythronate(3-) + NAD(+)  (intracellular)
   Genes: MetaCyc_GHLE_405_MONOMER

14. D-erythrose 4-phosphate:NAD+ oxidoreductase (MNXR1822_i), EC 1.2.1.72
   H2O + D-erythrose 4-phosphate(2-) + NAD(+) <=> 2 H(+) + NADH(2-) + 4-O-phosphonato-D-erythronate(3-)  (intracellular)
   Genes: MetaCyc_GHLE_1067_MONOMER

15. O-Phospho-4-hydroxy-L-threonine:2-oxoglutarate aminotransferase (MNXR32039_i), EC 2.6.1.52
   2-oxoglutarate + 4-(phosphonooxy)-L-threonine <=> (R)-3-hydroxy-2-oxo-4-(phosphonatoooxy)butanoate + L-glutamate  (intracellular)
   Genes: ELI_01955 or MetaCyc_GHLE_402_MONOMER